Phenylalanine metabolism in Streptococcus mutans M21
Subsystem of AGORA2 Streptococcus mutans M21, a genome-scale metabolic model of Streptococcus mutans M21, version 2.01. It holds 12 reactions and 18 genes.

- D-Erythrose 4-phosphate + H2O + Phosphoenolpyruvate → 2-Dehydro-3-deoxy-D-arabino-heptonate 7-phosphate + phosphate in the cytosol. 3-deoxy-D-arabino-heptulosonate 7-phosphate synthetase (EC 4.1.2.15), no gene assigned.
- 2-Dehydro-3-deoxy-D-arabino-heptonate 7-phosphate → 3-Dehydroquinate + phosphate in the cytosol. 3-dehydroquinate synthase (EC 4.2.3.4), encoded by SMU62_RS05565 or WP_002274487.1.
- 3-Dehydroquinate → 3-Dehydroshikimate + H2O in the cytosol. 3-dehydroquinate dehydratase, irreversible (EC 4.2.1.10), encoded by SMU62_RS05555.
- 3-Dehydroshikimate + H+ + NADPH ⇌ NADP+ + Shikimate in the cytosol. shikimate dehydrogenase (EC 1.1.1.25), encoded by SMU62_RS05560 or WP_002277561.1.
- ATP + Shikimate → ADP + H+ + Shikimate 5-phosphate in the cytosol. shikimate kinase (EC 2.7.1.71), encoded by 857133.3.785_1.peg.
- Phosphoenolpyruvate + Shikimate 5-phosphate ⇌ 5-O-(1-Carboxyvinyl)-3-phosphoshikimate + phosphate in the cytosol. 3-phosphoshikimate 1-carboxyvinyltransferase (EC 2.5.1.19), encoded by 857133.3.786_6.peg.
- 5-O-(1-Carboxyvinyl)-3-phosphoshikimate → chorismate + phosphate in the cytosol. chorismate synthase (EC 4.2.3.5), encoded by 857133.3.789_9.peg.
- chorismate → Prephenate in the cytosol. chorismate mutase (EC 5.4.99.5), encoded by 857133.3.67_10.peg or 857133.3.838_10.peg.
- L-Arogenate + Oxaloacetate ⇌ L-aspartate + Prephenate in the cytosol. L-arogenate:2-oxoglutarate aminotransferase (EC 2.6.1.57), encoded by 857133.3.1323_21.peg or 857133.3.142_21.peg or 857133.3.1851_18.peg or 857133.3.755_21.peg or 857133.3.853_20.peg.
- H+ + Prephenate → CO2 + H2O + keto-phenylpyruvate in the cytosol. prephenate dehydratase (EC 4.2.1.51), encoded by 857133.3.784_13.peg.
- 2-Oxoglutarate + L-phenylalanine ⇌ L-glutamate + keto-phenylpyruvate in the cytosol. Phenylalanine Transaminase (EC 2.6.1.1, 2.6.1.42, 2.6.1.5, 2.6.1.57, 2.6.1.58, 2.6.1.9), encoded by 857133.3.1323_21.peg or 857133.3.142_21.peg or 857133.3.1851_18.peg or 857133.3.755_21.peg or 857133.3.853_20.peg.
- H+ + L-phenylalanine → CO2 + 2-phenylethanamine in the cytosol. L-Phenylalanine Carboxy-Lyase (EC 4.1.1.28, 4.1.1.53), encoded by SMU62_RS08440 or WP_002283450.1.